One subsystem of AGORA2 Acinetobacter baumannii IS 123, a genome-scale metabolic model of Acinetobacter baumannii IS 123, version 2.01: 5 reactions and 7 genes.

- 4-Aminobutanal + H2O + NAD+ => 4-Aminobutanoate + 2 H+ + NADH in the cytosol. Aminobutyraldehyde Dehydrogenase (EC 1.2.1.-, 1.2.1.19, 1.2.1.3), encoded by (ACINIS123_RS16920 or ACINIS123_RS10365 or ACINIS123_RS22530 or ACINIS123_RS11630) or ACINIS123_RS11590.
- 4-Aminobutanal + H2O + NADP+ <=> 4-Aminobutanoate + 2 H+ + NADPH in the cytosol. 4-Aminobutyraldehyde:nad[c]+ oxidoreductase (EC 1.2.1.3), encoded by ACINIS123_RS16920 or ACINIS123_RS10365 or ACINIS123_RS22530 or ACINIS123_RS11630.
- L-aspartate + H+ => beta-alanine + CO2 in the cytosol. Aspartate 1-Decarboxylase (EC 4.1.1.11, 4.1.1.15), encoded by 903899.3.2741.peg.
- beta-alanine + Pyruvate <=> L-alanine + 3-oxopropanoate in the cytosol. B-alanine-pyruvate aminotransferase (EC 2.6.1.18), encoded by ACINIS123_RS23190.
- beta-Aminopropion aldehyde + H2O + NAD+ => beta-alanine + 2 H+ + NADH in the cytosol. Beta-Aminopropion Aldehyde:NAD+ Oxidoreductase, encoded by ACINIS123_RS11630 or ACINIS123_RS22530 or ACINIS123_RS16920 or ACINIS123_RS10365.

Genes: ACINIS123_RS16920, ACINIS123_RS10365, ACINIS123_RS22530, ACINIS123_RS11630, ACINIS123_RS11590, ACINIS123_RS23190, 903899.3.2741.peg

Subsystem: Beta-alanine metabolism